One carbon pool by folate in an organism or community that the file does not name
Subsystem of bin43.mdl (vicru93/Community-scale-metabolic-modelling-in-AD), a genome-scale metabolic model of an organism or community that the file does not name. It holds 3 reactions.
The model file names no subsystems; reactions are grouped by the subsystem or pathway that their identifiers have in BiGG, VMH, KEGG or MetaCyc, so a group may be only a fragment of its pathway.

1. Dihydrofolate:NADP+ oxidoreductase, EC 1.5.1.3
   Folate + NADPH + H+ => Dihydrofolate + NADP  (cytosol)
   Rhea 31106; KEGG R02236; MetaNetX MNXR97400

2. 5,6,7,8-Tetrahydrofolate:NADP+ oxidoreductase, EC 1.5.1.3
   NADPH + H+ + Dihydrofolate => NADP + Tetrahydrofolate  (cytosol)
   Rhea 15012, 15011; KEGG R00939; MetaNetX MNXR139012

3. Formate:tetrahydrofolate ligase (ADP-forming), EC 6.3.4.3
   ATP + Formate + Tetrahydrofolate => ADP + Phosphate + 10-Formyltetrahydrofolate  (cytosol)
   KEGG R00943; MetaNetX MNXR139016